Lactobacillus paracasei subsp. paracasei CNCM I-4648 (Tjmoutinho/Lactobacillus): Phenylalanine, tyrosine and tryptophan biosynthesis
Organism: Lacticaseibacillus paracasei subsp. paracasei
7 reactions and 9 genes.
The model file names no subsystems; reactions are grouped by the subsystem or pathway that their identifiers have in BiGG, VMH, KEGG or MetaCyc, so a group may be only a fragment of its pathway.

- NADP + Shikimate ⇌ NADPH + H+ + 3-Dehydroshikimate in the cytosol. Shikimate:NADP+ 3-oxidoreductase (EC 1.1.1.25, 1.1.1.282), encoded by 1256215_._3_._peg_._1097 or 1256215_._3_._peg_._1099.
- Oxaloacetate + Pretyrosine ⇌ L-Aspartate + Prephenate in the cytosol. L-arogenate:2-oxoglutarate aminotransferase (EC 2.6.1.57, 2.6.1.78), encoded by 1256215_._3_._peg_._2309 or 1256215_._3_._peg_._2426.
- Anthranilate + PRPP → PPi + H+ + N-5-phosphoribosyl-anthranilate in the cytosol. N-(5-Phospho-D-ribosyl)anthranilate:pyrophosphate phosphoribosyl-transferase (EC 2.4.2.18), encoded by 1256215_._3_._peg_._1127.
- N-5-phosphoribosyl-anthranilate ⇌ 1-(2-carboxyphenylamino)-1-deoxyribulose 5-phosphate in the cytosol. N-(5-Phospho-beta-D-ribosyl)anthranilate ketol-isomerase (EC 5.3.1.24), encoded by 1256215_._3_._peg_._1129.
- H+ + 1-(2-carboxyphenylamino)-1-deoxyribulose 5-phosphate → H2O + CO2 + Indoleglycerol phosphate in the cytosol. 1-(2-Carboxyphenylamino)-1-deoxy-D-ribulose-5-phosphate carboxy-lyase(cyclizing) (EC 4.1.1.48), encoded by 1256215_._3_._peg_._1128.
- Indoleglycerol phosphate ⇌ Glyceraldehyde3-phosphate + indol in the cytosol. (1S,2R)-1-C-(indol-3-yl)glycerol 3-phosphate D-glyceraldehyde-3-phosphate-lyase (EC 4.1.2.8, 4.2.1.20), encoded by 1256215_._3_._peg_._1130 and 1256215_._3_._peg_._1131.
- L-Serine + indol → H2O + L-Tryptophan in the cytosol. L-serine hydro-lyase (adding indole; L-tryptophan-forming) (EC 4.2.1.122, 4.2.1.20), encoded by 1256215_._3_._peg_._1130 and 1256215_._3_._peg_._1131.

Genes: 1256215_._3_._peg_._1130, 1256215_._3_._peg_._1131, 1256215_._3_._peg_._1097, 1256215_._3_._peg_._1099, 1256215_._3_._peg_._2309, 1256215_._3_._peg_._2426, 1256215_._3_._peg_._1129, 1256215_._3_._peg_._1127, 1256215_._3_._peg_._1128